# Proteasome - Cutibacterium acnes TypeIA2 P.acn33
KEGG pathway paz03050
Organism: Cutibacterium acnes TypeIA2 P.acn33 (Prokaryotes > Bacteria > Actinomycetota > Cutibacterium)
The steps and any description are KEGG's general ones. This genome's genes are matched to them by orthology.
Class: Genetic Information Processing > Folding, sorting and degradation

The proteasome is a protein-destroying apparatus involved in many essential cellular functions, such as regulation of cell cycle, cell differentiation, signal transduction pathways, antigen processing for appropriate immune responses, stress signaling, inflammatory responses, and apoptosis. It is capable of degrading a variety of cellular proteins in a rapid and timely fashion and most substrate proteins are modified by ubiquitin before their degradation by the proteasome. The proteasome is a large protein complex consisting of a proteolytic core called the 20S particle and ancillary factors that regulate its activity in various ways. The most common form is the 26S proteasome containing one 20S core particle and two 19S regulatory particles that enable the proteasome to degrade ubiquitinated proteins by an ATP-dependent mechanism. Another form is the immunoproteasome containing two 11S regulatory particles, PA28 alpha and PA28 beta, which are induced by interferon gamma under the conditions of intensified immune response. Other regulatory particles include PA28 gamma and PA200. Although PA28 gamma also belongs to a family of activators of the 20S proteasome, it is localized within the nucleus and forms a homoheptamer. PA28 gamma has been implicated in the regulation of cell cycle progression and apoptosis. PA200 has been identified as a large nuclear protein that stimulates proteasomal hydrolysis of peptides.

## Genes
TIA2EST2_05915: proteasome, alpha subunit [K03432; EC 3.4.25.1]
TIA2EST2_05910: proteasome, beta subunit [K03433; EC 3.4.25.1]
